iCN718 strain model 696749.3: Nitrogen metabolism
Organism: Acinetobacter baumannii strain 696749.3
13 reactions and 15 genes.

1. HCO3 equilibration reaction, EC 4.2.1.1
   CO2 + H2O → H+ + Bicarbonate  (cytosol)
   Genes: ABAYE0262 or ABAYE2809

2. Nitrate reductase (Menaquinol-8)
   2 H+ [cytosol] + Menaquinol 8 [cytosol] + Nitrate [cytosol] → H2O [cytosol] + 2 H+ [extracellular space] + Menaquinone 8 [cytosol] + Nitrite [cytosol]
   Genes: ABAYE1546

3. Nitrite Reductase (NADH), EC 1.7.1.15, 1.7.1.4
   5 H+ + 3 NADH + Nitrite → 2 H2O + 3 NAD+ + Ammonium  (cytosol)
   Genes: ABAYE1544

4. Nitrite Reductase (NADPH), EC 1.7.1.4
   5 H+ + 3 NADPH + Nitrite → 2 H2O + 3 NADP+ + Ammonium  (cytosol)
   Genes: ABAYE1544

5. 2-nitropropane dioxygenase, EC 1.13.11.32, 1.13.12.16
   2 2-Nitropropane + O2 ⇌ 2 Acetone + 2 H+ + 2 Nitrite  (cytosol)
   Genes: ABAYE0966 or ABAYE2310

6. L-aspartase, EC 4.3.1.1
   L-Aspartate ⇌ Fumarate + Ammonium  (cytosol)
   Genes: aspA

7. D-Amino acid dehydrogenase, EC 1.4.99.1
   D-Alanine + FAD + H2O ⇌ FADH2 + Ammonium + Pyruvate  (cytosol)
   Genes: ABAYE1567 or ABAYE3774

8. ANDO1
   Anthranilate + NADH + O2 → Catechol + CO2 + NAD+ + Ammonia  (cytosol)
   Genes: ABAYE1896 and ABAYE1897

9. ANDO2
   Anthranilate + NADPH + O2 → Catechol + CO2 + NADP+ + Ammonia  (cytosol)
   Genes: ABAYE1896 and ABAYE1897

10. Glutamate synthase (NADPH), EC 1.4.1.13
   2-Oxoglutarate + L-Glutamine + H+ + NADPH ⇌ 2 L-Glutamate + NADP+  (cytosol)
   Genes: ABAYE0298 and ABAYE0299

11. Glutamate synthase  NADH2, EC 1.4.1.14
   2-Oxoglutarate + L-Glutamine + H+ + NADH ⇌ 2 L-Glutamate + NAD+  (cytosol)
   Genes: ABAYE0298 and ABAYE0299

12. Glutamate dehydrogenase (NAD), EC 1.4.1.2, 1.4.1.3, 1.4.1.4
   L-Glutamate + H2O + NAD+ ⇌ 2-Oxoglutarate + 2 H+ + NADH + Ammonia  (cytosol)
   Genes: ABAYE0351 or ABAYE2764

13. Glutamate dehydrogenase (NADP), EC 1.4.1.13, 1.4.1.3, 1.4.1.4
   L-Glutamate + H2O + NADP+ ⇌ 2-Oxoglutarate + H+ + NADPH + Ammonium  (cytosol)
   Genes: ABAYE0351 or ABAYE2764